AGORA2 Citrobacter freundii UCI 31: Arginine and proline metabolism
Organism: Citrobacter freundii UCI 31
37 reactions and 53 genes.

- 1-Pyrroline-4-hydroxy-2-carboxylate + H2O + H+ <-> 2,5-Dioxopentanoate + Ammonium in the cytosol. 1-Pyrroline-4-hydroxy-2-carboxylate aminohydrolase (decyclizing) (EC 3.5.4.22), encoded by g.212102.CDS.928.
- 5-Deoxyadenosine + H2O -> 5-deoxyribose + Adenine in the cytosol. 5-deoxyadenosine nuclosidase, no gene assigned.
- N-acetyl-L-glutamate(2-) + ATP -> N-acetyl-L-gamma-glutamyl phosphate(3-) + ADP in the cytosol. acetylglutamate kinase (EC 2.7.2.8), encoded by g.212102.CDS.4278 or g.212102.CDS.4278.
- trans-Aconitate + S-Adenosyl-L-methionine -> E-3-carboxy-2-pentenedioate 6-methyl ester + S-Adenosyl-L-homocysteine in the cytosol. Trans-aconitate methyltransferase (EC 2.1.1.144), encoded by g.212102.CDS.1905.
- N(2)-acetyl-L-ornithine + 2-Oxoglutarate <-> 2-acetamido-5-oxopentanoate + L-glutamate in the cytosol. acetylornithine transaminase (EC 2.6.1.11), encoded by g.212102.CDS.4461.
- ATP + L-glutamate -> ADP + L-Glutamate 5-phosphate in the cytosol. glutamate 5-kinase (EC 2.7.2.11), encoded by g.212102.CDS.93 or g.212102.CDS.3700.
- L-Glutamate 5-phosphate + H+ + NADPH <-> L-Glutamate 5-semialdehyde + NADP+ + phosphate in the cytosol. Glutamate-5-semialdehyde dehydrogenase, reversible (EC 1.2.1.41), encoded by g.212102.CDS.960.
- S-Adenosyl-L-methionine + H+ <-> S-Adenosylmethioninamine + CO2 in the cytosol. Adenosylmethionine Decarboxylase (EC 4.1.1.50), no gene assigned.
- Allophanate + H2O + 3 H+ -> 2 CO2 + 2 Ammonium in the cytosol. allophanate hydrolase (EC 3.5.1.54), encoded by g.212102.CDS.1982 and g.212102.CDS.1044.
- L-arginine + H2O -> L-citrulline + Ammonium in the cytosol. Arginine deiminase (EC 3.5.3.6), encoded by g.212102.CDS.88 or g.212102.CDS.88.
- L-arginine + H+ -> agmatinium(2+) + CO2 in the cytosol. arginine decarboxylase (EC 4.1.1.19), encoded by g.212102.CDS.770 or g.212102.CDS.3684.
- agmatinium(2+) + H2O -> N-Carbamoylputrescine + Ammonium in the cytosol. Agmantine deiminase (EC 3.5.3.12), encoded by g.212102.CDS.639.
- agmatinium(2+) + H2O -> Putrescine + Urea in the cytosol. agmatinase (EC 3.5.3.11), encoded by g.212102.CDS.3263.
- 2-Oxoglutarate + Putrescine -> 4-Aminobutanal + L-glutamate in the cytosol. Putrescine Transaminase (EC 2.6.1.29), encoded by g.212102.CDS.3984.
- H2O + 2 H+ + Urea -> CO2 + 2 Ammonium in the cytosol. urease (EC 3.5.1.5), encoded by (g.212102.CDS.3790 and g.212102.CDS.3648 and g.212102.CDS.3212) or (g.212102.CDS.3549 and g.212102.CDS.3099 and g.212102.CDS.3188 and g.212102.CDS.3396).
- L-arginine + Succinyl-CoA -> CoA + H+ + N2-Succinyl-L-arginine in the cytosol. Arginine succinyltransferase (EC 2.3.1.109), encoded by g.212102.CDS.1305.
- 2 H2O + 2 H+ + N2-Succinyl-L-arginine -> CO2 + 2 Ammonium + N2-Succinyl-L-ornithine in the cytosol. Succinylarginine dihydrolase (EC 2.6.1.69), encoded by g.212102.CDS.1619 or g.212102.CDS.88.
- 2-Oxoglutarate + N2-Succinyl-L-ornithine -> L-glutamate + N2-Succinyl-L-glutamate 5-semialdehyde in the cytosol. Succinylornithine transaminase (EC 2.6.1.81), encoded by g.212102.CDS.1412.
- H2O + NAD+ + N2-Succinyl-L-glutamate 5-semialdehyde -> 2 H+ + NADH + N2-Succinyl-L-glutamate in the cytosol. Succinylglutamic semialdehyde dehydrogenase (EC 1.2.1.71), encoded by g.212102.CDS.1479.
- H2O + N2-Succinyl-L-glutamate -> L-glutamate + Succinate in the cytosol. Succinylglutamate desuccinylase (EC 3.5.1.96), encoded by g.212102.CDS.1426 or g.212102.CDS.1426.
- Ornithine + Succinate -> H2O + N2-Succinyl-L-ornithine in the cytosol. putative succinylornthine synthesis (hypothetical reaction), no gene assigned.
- ATP + CO2 + Ammonium <-> ADP + Carbamoyl phosphate + 2 H+ in the cytosol. Carbamate kinase (EC 2.7.2.2), encoded by g.212102.CDS.653 or g.212102.CDS.3440.
- N(2)-acetyl-L-ornithine + Carbamoyl phosphate -> N-Acetyl-L-citrulline + phosphate in the cytosol. N-acetylornithine carbamoyltransferase (EC 2.1.3.9), encoded by g.212102.CDS.2104 or g.212102.CDS.3399.
- 2-Oxoglutarate + erythro-4-hydroxy-L-glutamate(1-) -> 4-hydroxy-2-oxoglutarate(2-) + L-glutamate in the cytosol. L-Erythro-4-Hydroxyglutamate:2-Oxoglutarate Aminotransferase (EC 2.6.1.1), encoded by g.212102.CDS.256 or g.212102.CDS.969 or g.212102.CDS.300 or g.212102.CDS.780 or g.212102.CDS.1341 or g.212102.CDS.3758 or g.212102.CDS.2878 or g.212102.CDS.898 or g.212102.CDS.2740 or g.212102.CDS.2651.
- 4-hydroxy-2-oxoglutarate(2-) <-> glyoxylate + Pyruvate in the cytosol. 2-dehydro-3-deoxy-phosphogluconate aldolase (EC 4.1.2.14), encoded by (g.212102.CDS.2244 and (g.212102.CDS.233 or g.212102.CDS.2244 or g.212102.CDS.4121)) or (g.212102.CDS.233 or g.212102.CDS.2244 or g.212102.CDS.4121).
- gamma-glutamyl-gamma-butyraldehyde + H2O + NADP+ <-> gamma-glutamyl-gamma aminobutyric acid + 2 H+ + NADPH in the cytosol. gamma-glutamyl-gamma aminobutyric acid dehydrogenase (EC 1.2.1.-), encoded by g.212102.CDS.447 or (g.212102.CDS.4252 or g.212102.CDS.2540).
- gamma-glutamyl-gamma-butyraldehyde + H2O + NAD+ <-> gamma-glutamyl-gamma aminobutyric acid + 2 H+ + NADH in the cytosol. Gamma-glutamyl-gamma aminobutyric acid dehydrogenase, NAD (EC 1.2.1.-), encoded by g.212102.CDS.447 or (g.212102.CDS.4252 or g.212102.CDS.2540).
- 5-Methylthioadenosine + H2O -> 5-Methylthio-D-ribose + Adenine in the cytosol. methylthioadenosine nucleosidase (EC 3.2.2.16), encoded by g.212102.CDS.844 and g.212102.CDS.844.
- NADP+ + L-proline <-> 1-Pyrroline-5-carboxylate + 2 H+ + NADPH in the cytosol. L-ProlineNADP+ 5-oxidoreductase (EC 1.5.1.2), encoded by g.212102.CDS.651.
- NAD+ + L-proline -> 1-Pyrroline-5-carboxylate + 2 H+ + NADH in the cytosol. L-ProlineNAD+ 5-Oxidoreductase (EC 1.5.1.2, 1.5.99.8), encoded by g.212102.CDS.651.
- FAD + L-proline -> 1-Pyrroline-5-carboxylate + FADH2 + H+ in the cytosol. Proline Dehydrogenase (EC 1.5.-.-, 1.5.99.8), encoded by g.212102.CDS.1895.
- trans-4-hydroxy-L-proline + FAD <-> L-1-Pyrroline-3-hydroxy-5-carboxylate + FADH2 + H+ in the cytosol. Proline dehydrogenase (trans-4-Hydroxy-L-proline) (EC 1.5.99.8), encoded by g.212102.CDS.1895.
- H2O + N-succinyl-L-citrulline -> L-citrulline + H+ + Succinate in the cytosol. N-succinyl-L-citrulline desuccinylase (spontaneous), no gene assigned.
- Glutathionylspermidine + H2O -> Reduced glutathione + Spermidine in the cytosol. Glutathionylspermidine amidase (EC 3.5.1.78), encoded by g.212102.CDS.3553 or g.212102.CDS.3393.
- ATP + Reduced glutathione + Spermidine -> ADP + Glutathionylspermidine + H+ + phosphate in the cytosol. Glutathionylspermidine synthetase (EC 6.3.1.8), encoded by g.212102.CDS.3553.
- Acetyl-CoA + Spermidine -> N(1)-acetylspermidinium(2+) + CoA + H+ in the cytosol. Spermidine acetyltransferase (EC 2.3.1.57), encoded by g.212102.CDS.1127.
- Acetyl-CoA + Spermidine -> CoA + H+ + N(8)-acetylspermidinium(2+) in the cytosol. Spermidine acetyltransferase (N8) (EC 2.3.1.57, 2.6.1.29), encoded by g.212102.CDS.1127.